Path2Models BMID000000141546: C5-Branched dibasic acid metabolism
Organism: Methanocaldococcus fervens (strain DSM 4213 / JCM 157852 / AG86)
6 reactions and 11 genes.
The model assigns no subsystems; reactions are grouped by the KEGG pathway of their KEGG reaction, so a group may be only a fragment of its pathway. Arrows are two-way because the pipeline did not curate directions.

reaction | equation | compartment | EC | gene rule | PMID
R03898 | H2O + citraconate(2-) <=> D-erythro-3-methylmalate(2-) | intracellular | 4.2.1.35 | leuD or leuC | -
(2R,3S)-3-methylmalate:NAD+ oxidoreductase | NADH(2-) + CO(2) + 2-oxobutanoate <=> D-erythro-3-methylmalate(2-) + NAD(+) | intracellular | 1.1.1.85, 1.1.1.n5 | leuB | -
(R)-2-Methylmalate hydro-lyase | H2O + citraconate(2-) <=> D-citramalate(2-) | intracellular | 4.2.1.35 | leuD or leuC or MetaCyc_GHUI_727_MONOMER | -
pyruvate:pyruvate acetaldehydetransferase (decarboxylating) | H(+) + 2 pyruvate <=> CO(2) + 2-acetyllactate | intracellular | 2.2.1.6, 4.1.3.18 | MEFER_RS00680 or ilvN or MEFER_RS04855 or MetaCyc_GHUI_138_MONOMER or MetaCyc_GHUI_195_MONOMER | -
Itaconate:CoA ligase (ADP-forming) | CoA + itaconate(2-) + ATP <=> itaconyl-CoA(5-) + ADP + phosphate | intracellular | 6.2.1.5 | sucD or sucC | -
R03897 | H2O + citraconate(2-) <=> β-methyl-D-malate | intracellular | - | MetaCyc_GHUI_727_MONOMER | -